Pathway: Sulfur cycle - Ischnura elegans (blue-tailed damselfly)
KEGG pathway iel01320
Organism: Ischnura elegans (blue-tailed damselfly) (Eukaryotes > Animals > Insects > other Insecta)
The steps and any description are KEGG's general ones. This genome's genes are matched to them by orthology.
Class: Pathway map

Sulfur is one of the six most common chemical elements CHNOPS that constitute living organisms. This map shows a biogeochemical cycle of sulfur compounds and how different microorganisms are responsible for chemical transformations under different environments including atmospheric, hydrospheric and lithospheric environments. Details of chemical reactions and responsible enzymes are shown in map00920 for Sulfur metabolism. Here chemical transformations are represented by KEGG modules, including sulfur reduction from elemental sulfur to hydrogen sulfide by sulfur-reducing bacteria and archaea, sulfide oxidation from hydrogen sulfide to elemental sulfur by sulfur-oxidizing phototrophs, sulfur oxidataion from thiosulfate to sulfate by sulfur-oxidizing chemotrophs, dissimilatory sulfate reduction by sulfate-reducing bacteria and archaea, and assimilatory sulfate reduction by both prokaryotes and eukaryotes excluding animals.

## Reactions
Sulfate => Adenylyl sulfate. ATP + Sulfate <=> Diphosphate + Adenylyl sulfate (R00529, EC 2.7.7.4). Catalysed by 3'-phosphoadenosine 5'-phosphosulfate synthase: Papss (124160251).
Adenylyl sulfate => 3'-Phosphoadenylyl sulfate. ATP + Adenylyl sulfate <=> ADP + 3'-Phosphoadenylyl sulfate (R00509, EC 2.7.1.25). Catalysed by 3'-phosphoadenosine 5'-phosphosulfate synthase: Papss.
